# Nitrogen cycle - Amycolatopsis sp. EV170708-02-1
KEGG pathway amye01310
Organism: Amycolatopsis sp. EV170708-02-1 (Prokaryotes > Bacteria > Actinomycetota > Amycolatopsis)
The steps and any description are KEGG's general ones. This genome's genes are matched to them by orthology.
Class: Pathway map

Assimilatory nitrate reduction, nitrate => ammonia (module M00531, partly present)
Step 1: Nitrate => Nitrite. Nitrite + Acceptor + H2O <=> Nitrate + Reduced acceptor (R00798, EC 1.7.99.-). Catalysed by assimilatory nitrate reductase electron transfer subunit: MJQ72_35900; assimilatory nitrate reductase catalytic subunit: MJQ72_35905.
Step 2: Nitrite => Ammonia. Ammonia + 3 NAD+ + 2 H2O <=> Nitrite + 3 NADH + 3 H+ (R00787, EC 1.7.1.15). Catalysed by nitrite reductase (NADH) large subunit: nirB (MJQ72_35890); nitrite reductase (NADH) small subunit: nirD (MJQ72_35885).
